# Cardiolipin Biosynthesis CL(i-12:0/i-18:0/a-13:0/i-15:0) (SMP0053028, PW053936)

Organism: Homo sapiens
Category: Disease

## Description
Cardiolipin (CL) is an important component of the inner mitochondrial membrane where it constitutes about 20% of the total lipid composition. It is essential for the optimal function of numerous enzymes that are involved in mitochondrial energy metabolism. (Wikipedia) Cardiolipin biosynthesis occurs mainly in the mitochondria, but there also exists an alternative synthesis route for CDP-diacylglycerol that takes place in the endoplasmic reticulum. This second route may supplement this pathway. All membrane-localized enzymes are coloured dark green in the image. First, dihydroxyacetone phosphate (or glycerone phosphate) from glycolysis is used by the cytosolic enzyme glycerol-3-phosphate dehydrogenase [NAD(+)] to synthesize sn-glycerol 3-phosphate. Second, the mitochondrial outer membrane enzyme glycerol-3-phosphate acyltransferase esterifies an acyl-group to the sn-1 position of sn-glycerol 3-phosphate to form 1-acyl-sn-glycerol 3-phosphate (lysophosphatidic acid or LPA). Third, the enzyme 1-acyl-sn-glycerol-3-phosphate acyltransferase converts LPA into phosphatidic acid (PA or 1,2-diacyl-sn-glycerol 3-phosphate) by esterifying an acyl-group to the sn-2 position of the glycerol backbone. PA is then transferred to the inner mitochondrial membrane to continue cardiolipin synthesis. Fourth, magnesium-dependent phosphatidate cytidylyltransferase catalyzes the conversion of PA into CDP-diacylglycerol. Fifth, CDP-diacylglycerol--glycerol-3-phosphate 3-phosphatidyltransferase synthesizes phosphatidylglycerophosphate (PGP). Sixth, phosphatidylglycerophosphatase and protein-tyrosine phosphatase dephosphorylates PGP to form phosphatidylglycerol (PG). Last, cardiolipin synthase catalyzes the synthesis of cardiolipin by transferring a phosphatidyl group from a second CDP-diacylglycerol to PG. It requires a divalent metal cation cofactor. Newly synthesized cardiolipins undergo remodeling, a process carried out by the enzyme tafazzin. A mutated tafazzin gene disrupts this post-synthetic remodeling and causes Barth syndrome (BTHS), an X-linked human disease (PMID: 16973164). BTHS patients seem to lack acyl specificity and consequently, many potential cardiolipin species can exist (PMID: 16226238).

## Reactions
1. NADH + Dihydroxyacetone phosphate + Hydrogen Ion => NAD + Glycerol 3-phosphate; catalysed by Glycerol-3-phosphate dehydrogenase [NAD(+)], cytoplasmic (GPD1)
2. Isododecanoyl-CoA + Glycerol 3-phosphate => Coenzyme A + LPA(i-12:0/0:0); catalysed by Glycerol-3-phosphate acyltransferase 1, mitochondrial (GPAM)
3. LPA(i-12:0/0:0) + Isooctadecanoyl-CoA => Coenzyme A + PA(i-12:0/i-18:0); catalysed by 1-acyl-sn-glycerol-3-phosphate acyltransferase epsilon (AGPAT5)
4. Cytidine triphosphate + PA(i-12:0/i-18:0) => CDP-DG(i-12:0/i-18:0) + Pyrophosphate; catalysed by Phosphatidate cytidylyltransferase 2 (CDS2); EC 2.7.7.41
5. CDP-DG(i-12:0/i-18:0) + Glycerol 3-phosphate => Cytidine monophosphate + PGP(i-12:0/i-18:0); catalysed by CDP-diacylglycerol--glycerol-3-phosphate 3-phosphatidyltransferase, mitochondrial (PGS1); EC 2.7.8.5
6. Water + PGP(i-12:0/i-18:0) => PG(i-12:0/i-18:0) + Phosphate; catalysed by Phosphatidylglycerophosphatase and protein-tyrosine phosphatase 1 (PTPMT1)
7. CDP-DG(a-13:0/i-15:0) + PG(i-12:0/i-18:0) => Cytidine monophosphate + CL(i-12:0/i-18:0/a-13:0/i-15:0); catalysed by Cardiolipin synthase (CRLS1)

## Linked pathways
Glycolysis via Dihydroxyacetone phosphate

## Proteins
Phosphatidate cytidylyltransferase 2 (CDS2, O95674); Cardiolipin synthase (CRLS1, Q9UJA2); CDP-diacylglycerol--glycerol-3-phosphate 3-phosphatidyltransferase, mitochondrial (PGS1, Q32NB8); Glycerol-3-phosphate acyltransferase 1, mitochondrial (GPAM, Q9HCL2); Glycerol-3-phosphate dehydrogenase [NAD(+)], cytoplasmic (GPD1, P21695); Phosphatidylglycerophosphatase and protein-tyrosine phosphatase 1 (PTPMT1, Q8WUK0); 1-acyl-sn-glycerol-3-phosphate acyltransferase epsilon (AGPAT5, Q9NUQ2)

## Metabolites
CDP-DG(a-13:0/i-15:0); CDP-DG(i-12:0/i-18:0); CL(i-12:0/i-18:0/a-13:0/i-15:0); Coenzyme A; Cytidine monophosphate; Cytidine triphosphate; Dihydroxyacetone phosphate; Glycerol 3-phosphate; Hydrogen Ion; Isododecanoyl-CoA; Isooctadecanoyl-CoA; LPA(i-12:0/0:0); NAD; NADH; PA(i-12:0/i-18:0); PG(i-12:0/i-18:0); PGP(i-12:0/i-18:0); Phosphate; Pyrophosphate; Water

## References
PMID 16678169, PMID 21173190, PMID 22409430, PMID 18238778, PMID 16460752, PMID 24549054, PMID 7772607, PMID 14702039, PMID 17974005